BC (cumbof/muODE): erythritol biosynthesis I
Organism: an organism or community that the file does not name
5 reactions and 3 genes.

1. Ethanol:NADP+ oxidoreductase, EC 1.1.1.2
   NADP + Ethanol ⇌ H+ + NADPH + Acetaldehyde  (cytosol)
   Genes: CP022412_2_1127 or CP022412_2_2830 or CP022412_2_304
   KEGG R00746; MetaNetX MNXR95726

2. Glycerol:NADP+ oxidoreductase, EC 1.1.1.21
   NADP + Glycerol ⇌ H+ + NADPH + D-Glyceraldehyde  (cytosol)
   Genes: CP022412_2_1127 or CP022412_2_2830 or CP022412_2_304
   KEGG R01041; MetaNetX MNXR95711

3. (R)-Mevalonate:NADP+ oxidoreductase, EC 1.1.1.2
   NADPH + Mevaldate → NADP + Mevalonic acid  (cytosol)
   Genes: CP022412_2_1127 or CP022412_2_2830 or CP022412_2_304
   KEGG R02247; MetaNetX MNXR107404

4. indole-3-ethanol:NADP+ oxidoreductase, EC 1.1.1.2
   NADP + Tryptophol ⇌ H+ + NADPH + Indoleacetaldehyde  (cytosol)
   Genes: CP022412_2_1127 or CP022412_2_2830 or CP022412_2_304
   KEGG R02680; MetaNetX MNXR107662

5. 6-Hydroxyhexanoate:NADP+ oxidoreductase, EC 1.1.1.2
   NADP + 6-Hydroxyhexanoate ⇌ H+ + NADPH + 6-Oxohexanoate  (cytosol)
   Genes: CP022412_2_1127 or CP022412_2_2830 or CP022412_2_304
   KEGG R05231; MetaNetX MNXR109407

Genes: CP022412_2_1127, CP022412_2_2830, CP022412_2_304